One subsystem of AGORA2 Escherichia coli p0305293 1, a genome-scale metabolic model of Escherichia coli p0305293 1, version 2.01: 15 reactions and 11 genes.

1. 4-hydroxy-tetrahydrodipicolinate synthase
   L-Aspartate 4-semialdehyde + Pyruvate <=> 4-hydroxy-tetrahydrodipicolinate + Water + proton  (cytosol)
   Genes: 1116089.3.2974.peg

2. 4-hydroxy-tetrahydrodipicolinate reductase
   4-hydroxy-tetrahydrodipicolinate + proton + Nicotinamide adenine dinucleotide - reduced <=> Water + Nicotinamide adenine dinucleotide + 2,3,4,5-Tetrahydrodipicolinate  (cytosol)
   Genes: 1116089.3.201.peg

3. tetrahydrodipicolinate succinylase, EC 2.3.1.117
   Water + Succinyl-CoA + 2,3,4,5-Tetrahydrodipicolinate => Coenzyme A + N-Succinyl-2-L-amino-6-oxoheptanedioate  (cytosol)
   Genes: 1116089.3.341.peg

4. succinyldiaminopimelate transaminase, EC 2.6.1.17
   2-Oxoglutarate + N-Succinyl-LL-2,6-diaminoheptanedioate <=> L-glutamate + N-Succinyl-2-L-amino-6-oxoheptanedioate  (cytosol)
   Genes: 1116089.3.4137_8.peg

5. 5-aminopentanoate:2-oxoglutarate aminotransferase, EC 2.6.1.48
   5-Aminopentanoate + 2-Oxoglutarate <=> L-glutamate + 5-Oxopentanoate  (cytosol)

6. glutarate-semialdehyde:NAD+ oxidoreductase, EC 1.2.1.20
   Water + Nicotinamide adenine dinucleotide + 5-Oxopentanoate <=> Glutarate + 2 proton + Nicotinamide adenine dinucleotide - reduced  (cytosol)

7. glutaryl-CoA synthetase, EC 6.2.1.6
   ATP + Coenzyme A + Glutarate => ADP + glutaryl-CoA(5-) + hydrogenphosphate  (cytosol)

8. N-acetyl-L,L-diaminopimelate deacetylase, EC 3.5.1.47
   Water + N6-Acetyl-LL-2,6-diaminoheptanedioate <=> LL-2,6-Diaminoheptanedioate + Acetate  (cytosol)
   Genes: 1116089.3.4658_17.peg

9. diaminopimelate epimerase, EC 5.1.1.7
   LL-2,6-Diaminoheptanedioate <=> meso-2,6-Diaminoheptanedioate  (cytosol)
   Genes: ECP03052931_RS23325

10. diaminopimelate decarboxylase, EC 4.1.1.20
   meso-2,6-Diaminoheptanedioate + proton => Carbon dioxide + L-lysine  (cytosol)
   Genes: 1116089.3.2672_21.peg

11. Lysine 2,3-aminomutase (EC 5.4.3.2)
   L-lysine <=> (3S)-3,6-Diaminohexanoate  (cytosol)
   Genes: ECP03052931_RS25025

12. lysine decarboxylase, EC 4.1.1.18
   proton + L-lysine => 1,5-Diaminopentane + Carbon dioxide  (cytosol)
   Genes: ECP03052931_RS24940 or ECP03052931_RS01770

13. Cadaverine aminotranferase
   1,5-Diaminopentane + 2-Oxoglutarate => L-glutamate + Water + proton + Piperideine  (cytosol)

14. Piperideine dehydrogenase, EC 1.5.1
   2 Water + Nicotinamide adenine dinucleotide + Piperideine => 5-Aminopentanoate + proton + Nicotinamide adenine dinucleotide - reduced  (cytosol)

15. succinyl-diaminopimelate desuccinylase, EC 3.5.1.18
   Water + N-Succinyl-LL-2,6-diaminoheptanedioate => LL-2,6-Diaminoheptanedioate + Succinate  (cytosol)
   Genes: 1116089.3.2965.peg

Genes: 1116089.3.201.peg, 1116089.3.2974.peg, 1116089.3.4658_17.peg, 1116089.3.2672_21.peg, ECP03052931_RS23325, ECP03052931_RS25025, ECP03052931_RS24940, ECP03052931_RS01770, 1116089.3.2965.peg, 1116089.3.4137_8.peg, 1116089.3.341.peg

Subsystem: Lysine metabolism